SPHINGOLIPID METABOLISM in an organism or community that the file does not name
Subsystem of reduced_model_CF_WT_P2_Bio143 (LewisLabUCSD/iCHO3K), a genome-scale metabolic model of an organism or community that the file does not name. It holds 69 reactions and 114 genes.

reaction | equation | compartment | EC | gene rule | PMID
A4GALTc: Lactosylceramide 4-alpha-galactosyltransferase | galactosyl glucosyl ceramide + udpgalactose → H+ + udp c9h11n2o12p2 + trihexosyl ceramide | cytosol | - | A4galt | -
ACER11r: Alkaline Ceramidase 1 (Acer1) Or Alkaline Ceramidase 3 (Acer3) | h2o + n-acylsphingosine → r total + sphingosine cytosol | endoplasmic reticulum | - | Acer1 or Acer3 | -
ACER22g: Alkaline Ceramidase 2 (Acer2) Or Alkaline Ceramidase 3 (Acer3) | h2o + dihydroceramide → r total + sphinganine | Golgi apparatus | - | Acer2 or Acer3 | -
ACER23g: Alkaline Ceramidase 3 (Acer3) Or Alkaline Ceramidase 2 (Acer2) | h2o + phytoceramide → r total + phytosphingosine | Golgi apparatus | - | Acer3 or Acer2 | -
ACER31r: Alkaline Ceramidase 3 (Acer3) | h2o + phytoceramide → r total + phytosphingosine | endoplasmic reticulum | - | Acer3 | -
ARSA: Arylsulfatase A | h2o + sulfatide galactocerebroside → H+ + sulfate + d-galactosyl-n-acylsphingosine | lysosome | - | Arsa | -
GALC: Galactocerebrosidase | h2o + d-galactosyl-n-acylsphingosine → d-galactose + n-acylsphingosine | lysosome | - | Galc | -
ASAH1: N-acylsphingosine amidohydrolase | h2o + n-acylsphingosine → rtotal c + sphingosine cytosol | lysosome | - | Asah1 | -
B3GALT3g: Beta-1,3-galactosyltransferase 3 | udp-n-acetyl-d-galactosamine + trihexosyl ceramide → H+ + udp c9h11n2o12p2 + globoside | Golgi apparatus | - | B3galnt1 | -
B3GALT5g: Beta-1,3-galactosyltransferase 5 | udpgalactose + globoside → H+ + udp c9h11n2o12p2 + galactosylgloboside | Golgi apparatus | - | B3galt5 | -
B3GNT34g: UDP-GlcNAc:betaGal beta-1,3-N-acetylglucosaminyltransferase 3, Golgi apparatus | udp-n-acetyl-d-glucosamine + galactosylgloboside → H+ + udp c9h11n2o12p2 + glcnac-gal globoside | Golgi apparatus | - | Gcnt3 or LOC100760161 or LOC100764057 | -
B3GNT35g: UDP-GlcNAc:betaGal beta-1,3-N-acetylglucosaminyltransferase 3, Golgi apparatus | udpgalactose + glcnac-gal globoside → H+ + udp c9h11n2o12p2 + gal-glcnac-gal globoside | Golgi apparatus | - | B4galt1 or B4galt2 or B4galt3 or B4galt4 | -
GBGT1: globoside alpha-1,3-N-acetylgalactosaminyltransferase 1 | udp-n-acetyl-d-galactosamine + globoside → H+ + udp c9h11n2o12p2 + alpha galnac globoside | Golgi apparatus | - | Gbgt1 | -
B3GNT39g: UDP-GlcNac:Betagal Beta-1, 3-N-Acetylglucosaminyltransferase 3, Golgi Apparatus | udpgalactose + d-glucosyl-n-acylsphingosine → H+ + udp c9h11n2o12p2 + galactosyl glucosyl ceramide | Golgi apparatus | - | B3gnt3 | -
GALGT1: Beta-1,4 N-acetylgalactosaminyltransferase | udp-n-acetyl-d-galactosamine + galactosyl glucosyl ceramide → H+ + udp c9h11n2o12p2 + gibberellin a2 | Golgi apparatus | - | B4galnt1 | -
B3GALT41g: Beta-1,3-galactosyltransferase 4 | udpgalactose + gibberellin a2 → H+ + udp c9h11n2o12p2 + gibberellin a1(1-) | Golgi apparatus | - | B3galt4 | -
ST3GAL21g: CMP-N-acetylneuraminate-beta-galactosamide-alpha-2,3-sialyltransferase, Golgi apparatus | cmp-n-acetylneuraminate + gibberellin a1(1-) → H+ + cmp c9h12n3o8p + gm1b | Golgi apparatus | - | St3gal2 | -
ST6GALNAC31: Alpha-N-acetylgalactosaminide alpha-2,6-sialyltransferase 3 | cmp-n-acetylneuraminate + gm1b → H+ + cmp c9h12n3o8p + n-acetylneuraminosyl-d-galactosyl-n-acetyl-d-galactosaminyl-(n-acetylneuraminosyl)-d-galactosyl-d-glucosylceramide dianion | Golgi apparatus | - | St6galnac3 or St6galnac6 or St6galnac5 or St6galnac4 | -
ST8SIA53g: Beta-galactoside alpha-2,3-sialyltransferase | cmp-n-acetylneuraminate + n-acetylneuraminosyl-d-galactosyl-n-acetyl-d-galactosaminyl-(n-acetylneuraminosyl)-d-galactosyl-d-glucosylceramide dianion → H+ + cmp c9h12n3o8p + gt1a | Golgi apparatus | - | St8sia5 | -
SIAT9g: Lactosylceramide alpha-2,3-sialyltransferase, Golgi apparatus | galactosyl glucosyl ceramide + cmp-n-acetylneuraminate → H+ + cmp c9h12n3o8p + alpha-n-acetylneuraminosyl-(2->3)-beta-d-galactosyl-(1->4)-beta-d-glucosylceramide(1-); gm3 | Golgi apparatus | - | St3gal5 | -
ST8SIA12: Beta-galactoside alpha-2,3-sialyltransferase | cmp-n-acetylneuraminate + alpha-n-acetylneuraminosyl-(2->3)-beta-d-galactosyl-(1->4)-beta-d-glucosylceramide(1-); gm3 → H+ + cmp c9h12n3o8p + gd3 | Golgi apparatus | - | St8sia1 | -
GAO1g: Ganglioside O-acetylation | acetyl-coa + gd3 → CoA + 9-o-acetylated gd3 | Golgi apparatus | - | Slc33a1 | -
BGAL3l: Beta-Galactosidase, Lysosomal | h2o + gd1b → d-galactose + gd2 | lysosome | - | Glb1 | -
HEXA2l: Hexosaminidase A, Lysosomal | h2o + gd2 → n-acetyl-d-galactosamine + gd3 | lysosome | - | (Hexa and LOC100756663) or LOC100756951 or LOC100766960 | -
GAL3ST12: Galactosylceramide sulfotransferase | digalactosylceramide + 3'-phosphoadenosine 5'-phosphosulfate; (2r,3s,4r,5r)-5-(6-amino-9h-purin-9-yl)-4-hydroxy-2-({[(sulfonatooxy)phosphinato]oxy}methyl)oxolan-3-yl phosphate → H+ + adenosine 3',5'-bismonophosphate + digalactosylceramidesulfate | Golgi apparatus | 2.8.2.11 | Gal3st1 or Gal3st2 | -
GAO1: Ganglioside O-acetylation | acetyl-coa + gd3 → CoA + 9-o-acetylated gd3 | cytosol | - | Slc33a1 | -
GAO2: Ganglioside O-acetylation | acetyl-coa + gt3 → CoA + 9-o-acetylated gt3 | cytosol | - | Slc33a1 | -
GAO2g: Ganglioside O-acetylation | acetyl-coa + gt3 → CoA + 9-o-acetylated gt3 | Golgi apparatus | - | Slc33a1 | -
GBA: Glucosylceramidase | h2o + d-glucosyl-n-acylsphingosine → d-glucose + n-acylsphingosine | cytosol | - | Gba1 or Gba2 | -
CERK: Ceramide kinase | atp c10h12n5o13p3 + n-acylsphingosine → H+ + adp c10h12n5o10p2 + ceramide 1-phosphate(2-) | cytosol | - | Cerk | -
HMR_0758: Sphingosine N-Acyltransferase | H+ + CoA + n-acylsphingosine → sphingosine cytosol + rtotal2coa c | cytosol | - | Cers4 or Cers5 or Cers2 or Cers3 or Cers6 or Cers1 | -
HMR_0750: Sphingosine N-Acyltransferase | sphinganine c18h40no2 + rtotal2coa c → H+ + CoA + dihydroceramide | cytosol | - | Cers4 or Cers5 or Cers2 or Cers3 or Cers6 or Cers1 | -
DES21: Sphingolipid C-4 Hydroxylase (Des2) | H+ + o2 + NADPH + dihydroceramide → h2o + NADP+ + phytoceramide | cytosol | - | Degs2 | -
HMR_0715 | H+ + o2 + NADPH + dihydroceramide → h2o + NADP+ + phytoceramide-pool | cytosol | - | Degs2 | -
HMR_0716: Phytoceramide Amidohydrolase | H+ + h2o + phytoceramide-pool → r total 2 position + phytosphingosine | cytosol | - | Acer3 or Asah1 or Acer1 or Acer2 or Asah2 | -
HMR_0753: Ceramidase | H+ + h2o + dihydroceramide ⇌ sphinganine c18h40no2 + r total 2 position | cytosol | - | Acer3 or Asah1 or Acer1 or Acer2 or Asah2 | -
SLCBK1: sphingolipid long chain base kinase (sphinganine) | atp c10h12n5o13p3 + sphinganine c18h40no2 → H+ + adp c10h12n5o10p2 + sphinganine 1 phosphate c18h39no5p | cytosol | 2.7.1.91 | Sphk2 or Sphk1 | -
r0787: 3-sn-phosphatidate phosphohydrolase Sphingolipid metabolism EC:3.1.3.4 | h2o + sphinganine 1 phosphate c18h39no5p → phosphate + sphinganine c18h40no2 | cytosol | - | Sgpp1 or Sgpp2 | -
SPHK11: Sphingosine Kinase 1 | atp c10h12n5o13p3 + phytosphingosine → H+ + adp c10h12n5o10p2 + phytosphingosine-1-phosphate | cytosol | - | Sphk1 | -
SPHK21c: sphingosine kinase 2 | atp c10h12n5o13p3 + sphingosine cytosol → H+ + adp c10h12n5o10p2 + sphingosine 1-phosphate | cytosol | 2.7.1.91 | Sphk2 or Sphk1 | -
r0786: sphinganine-1-phosphate palmitaldehyde-lyase | sphingosine 1-phosphate → ethanolamine phosphate c2h7no4p + hexadecenal | cytosol | - | Sgpl1 | -
r1457: hexadecanal:NADP+ delta2-oxidoreductase | H+ + NADPH + hexadecenal → NADP+ + hexadecanal c16h32o | cytosol | - | - | -
SMS: Sphingomyelin synthase (cho) | phosphatidylcholine + n-acylsphingosine → Diacylglycerol + sphingomyelin betaine | cytosol | - | Sgms1 or Sgms2 | -
SMPDE: Sphingomyelin Phosphodiesterase | h2o + sphingomyelin betaine → H+ + n-acylsphingosine + choline phosphate c5h13no4p | cytosol | - | Smpd3 or Smpd2 or Smpd4 or Smpd1 or Enpp7 | -
SPHMDAc: sphingomyelin deacylase | h2o + sphingomyelin betaine → rtotal c + sphingosylphosphorylcholine | cytosol | - | - | -
SMPD4: sphingomyelinase | h2o + sphingosylphosphorylcholine → H+ + choline phosphate c5h13no4p + sphingosine cytosol | cytosol | - | Smpd2 | -
GLAl: galactosidase, alpha | h2o + digalactosylceramide → d-galactose + d-galactosyl-n-acylsphingosine | lysosome | - | Gla | -
NAGAly: N-acetylgalactosaminidase, alpha- | H+ + udp c9h11n2o12p2 + alpha galnac globoside → udp-n-acetyl-d-galactosamine + globoside | lysosome | - | Naga | -
NEU11l: Sialidase, Lysosomal (Neu1) | h2o + alpha-n-acetylneuraminosyl-(2->3)-beta-d-galactosyl-(1->4)-beta-d-glucosylceramide(1-); gm3 → n-acetylneuraminate + galactosyl glucosyl ceramide | lysosome | - | Glb1 and Neu1 and Ctsa and Galns | -
GLB1: Beta-galactosidase | h2o + galactosyl glucosyl ceramide → d-galactose + d-glucosyl-n-acylsphingosine | lysosome | - | (Galns and Glb1 and Ctsa) or (Glb1 and Ctsa) | -
GBAl: Glucosylceramidase | h2o + d-glucosyl-n-acylsphingosine → d-glucose + n-acylsphingosine | lysosome | - | Gba1 | -
NEU23: Sialidase, Cytosol (Neu2) | h2o + gt1b → n-acetylneuraminate + gd1b | cytosol | - | Neu2 | -
NEU22: Sialidase, Cytosol (Neu2) | h2o + gd1b → n-acetylneuraminate + ganglioside gm1 | cytosol | - | Neu2 | -
NEU24: Sialidase, Cytosol (Neu2) | h2o + ganglioside gm1 → n-acetylneuraminate + gibberellin a1(1-) | cytosol | - | Neu2 | -
NEU32e: Sialidase, Plasma Membrane (Neu3) | h2o + n-acetylneuraminosyl-d-galactosyl-n-acetyl-d-galactosaminyl-(n-acetylneuraminosyl)-d-galactosyl-d-glucosylceramide dianion → ganglioside gm1 + n-acetylneuraminate | extracellular space | - | Neu3 | -
NEU37e: Sialidase, Plasma Membrane (Neu3) | h2o + gd2 → n-acetyl-beta-d-galactosaminyl-(1->4)-[alpha-n-acetylneuraminosyl-(2->3)]-beta-d-galactosyl-beta-d-glucosyl-(1<->1)-ceramide anion + n-acetylneuraminate | extracellular space | - | Neu3 | -
HEXA3e: Hexosaminidase A, Plasma Membrane | h2o + n-acetyl-beta-d-galactosaminyl-(1->4)-[alpha-n-acetylneuraminosyl-(2->3)]-beta-d-galactosyl-beta-d-glucosyl-(1<->1)-ceramide anion → n-acetyl-d-galactosamine + alpha-n-acetylneuraminosyl-(2->3)-beta-d-galactosyl-(1->4)-beta-d-glucosylceramide(1-); gm3 | extracellular space | - | (Hexa and LOC100756663) or LOC100756951 or (LOC100766960 and Gm2a) | -
NEU31e: Sialidase, Plasma Membrane (Neu3) | h2o + alpha-n-acetylneuraminosyl-(2->3)-beta-d-galactosyl-(1->4)-beta-d-glucosylceramide(1-); gm3 → galactosyl glucosyl ceramide + n-acetylneuraminate | extracellular space | - | Neu3 | -
BGAL1e: Beta-Galactosidase, Plasma Membrane | h2o + galactosyl glucosyl ceramide → d-galactose + d-glucosyl-n-acylsphingosine | extracellular space | - | Glb1 | -
NEU38n: Sialidase, Nucleus (Neu3 Or Neu1) | h2o + n-acetylneuraminosyl-d-galactosyl-n-acetyl-d-galactosaminyl-(n-acetylneuraminosyl)-d-galactosyl-d-glucosylceramide dianion → n-acetylneuraminate + ganglioside gm1 | nucleus | - | Neu3 or Neu1 | -
SBPP1er: sphingoid base-phosphate phosphatase (sphinganine 1-phosphatase), endoplasmic reticulum | h2o + sphinganine 1 phosphate c18h39no5p → phosphate + sphinganine c18h40no2 | endoplasmic reticulum | 3.1.3, 3.1.3.-, 3.1.3.4 | Sgpp1 or Sgpp2 | -
SBPP3er: sphingoid base-phosphate phosphatase (sphinganine 1-phosphatase), endoplasmic reticulum | h2o + sphingosine 1-phosphate → phosphate + sphingosine cytosol | endoplasmic reticulum | 3.1.3.4 | Sgpp1 or Sgpp2 | -
SERPT: serine C-palmitoyltransferase | H+ + l-serine + palmitoyl-coa (n-c16:0coa) → co2 + CoA + 3 dehydrosphinganine c18h38no2 | cytosol | 2.3.1.50 | (Sptlc1 and Sptlc2) or (Sptlc1 and Sptlc3) | -
3DSPHR: 3-Dehydrosphinganine reductase | H+ + NADPH + 3 dehydrosphinganine c18h38no2 → NADP+ + sphinganine c18h40no2 | cytosol | 1.1.1.102 | Kdsr | -
SGPL12r: Sphingosine-1-phosphate lyase | h2o + sphingosine 1-phosphate → H+ + hexadecanoate (n-c16:0) + ethanolamine phosphate c2h7no4p | endoplasmic reticulum | - | Sgpl1 | -
SMPD3l: sphingomyelin phosphodiesterase 3, neutral membrane (neutral sphingomyelinase II) | h2o + sphingomyelin betaine → H+ + choline phosphate c5h13no4p + n-acylsphingosine | lysosome | - | Smpd1 | -
SMS1S2: Sphingomyelin Synthase 1 Or Sphingomyelin Synthase 2 | n-acylsphingosine + phosphatidylcholine → sphingomyelin betaine + Diacylglycerol | Golgi apparatus | - | Sgms2 or Sgms1 | -
UGCG: Ceramide glucosyltransferase | udpglucose + n-acylsphingosine → H+ + udp c9h11n2o12p2 + d-glucosyl-n-acylsphingosine | endoplasmic reticulum | - | Ugcg | -
HMR_0765: HMR 0765 | d-glucosyl-n-acylsphingosine + udpgalactose → H+ + udp c9h11n2o12p2 + galactosyl glucosyl ceramide | endoplasmic reticulum | - | Glt8d1 or B4galt7 or Pigv or Pigb or Pomgnt1 or B4galt1 or Uggt2 or Galntl5 or Galnt7 or B4galt2 or A4gnt or B4galt6 or Glt8d2 or B4galt4 or LOC100760777 or Stt3a or Uggt1 or B4galnt3 or Pigm or Ogt or Gbgt1 or B3gnt7 or B4galt5 or B4galt3 or B3galt2 or B3galnt2 or Poglut1 or Stt3b or B4galnt2 or Mgat5b or B3gnt2 or B3galt1 or Fut9 or Fut10 or B3gntl1 or B3gnt4 or B3gnt5 or B3gnt8 or B3gnt3 or Fut7 or B3galt5 or B3glct or Fut4 or Fut11 or B3gnt6 or LOC100761532 or Mgat4d or B3gnt9 or Alg1 | -

Genes: Sgpl1, Kdsr, A4galt, Acer1, Acer3, Acer2, Arsa, Asah1, B3galnt1, B3galt4, B3galt5, Gcnt3, LOC100760161, LOC100764057, B4galt1, B4galt2, B4galt3, B4galt4, B3gnt3, Glb1, Cerk, Degs2, Gal3st1, Gal3st2, Galc, B4galnt1, Slc33a1, Gba1, Gba2, Gbgt1, Gla, Galns, Ctsa, Hexa, LOC100756663, LOC100756951, LOC100766960, Gm2a, Asah2, Cers4, Cers5, Cers2, Cers3, Cers6, Cers1, Glt8d1, B4galt7, Pigv, Pigb, Pomgnt1, Uggt2, Galntl5, Galnt7, A4gnt, B4galt6, Glt8d2, LOC100760777, Stt3a, Uggt1, B4galnt3, Pigm, Ogt, B3gnt7, B4galt5, B3galt2, B3galnt2, Poglut1, Stt3b, B4galnt2, Mgat5b, B3gnt2, B3galt1, Fut9, Fut10, B3gntl1, B3gnt4, B3gnt5, B3gnt8, Fut7, B3glct, Fut4, Fut11, B3gnt6, LOC100761532, Mgat4d, B3gnt9, Alg1, Naga, Neu1, Neu2, Neu3, Sgpp1, Sgpp2, Sptlc1, Sptlc2, Sptlc3, St3gal5, Sphk2, Sphk1, Smpd1, Smpd2, Smpd3, Smpd4, Enpp7, Sgms1, Sgms2, St3gal2, St6galnac3, St6galnac6, St6galnac5, St6galnac4, St8sia1, St8sia5, Ugcg